2702.96 (emmamglass/Gardnerella_Pangenome): Vitamin B6 metabolism
Organism: Gardnerella vaginalis
7 reactions and 9 genes.
The model file names no subsystems; reactions are grouped by the subsystem or pathway that their identifiers have in BiGG, VMH, KEGG or MetaCyc, so a group may be only a fragment of its pathway.
Gene identifiers with a prefix, such as ppen:T256_03560, appear to be sequence matches in KEGG and can belong to other species.

- Pyridoxol + NADP <=> Pyridoxal + NADPH + H+ in the cytosol. PYRIDOXINE-4-DEHYDROGENASE-RXN (EC 1.1.1.65), encoded by ppen:T256_03560 or bur:Bcep18194_B2855 or gma:AciX8_4547 or bsca:BBSC_0446.
- ATP + Pyridoxal <=> Pyridoxal phosphate + ADP + H+ in the cytosol. Rxnbwi-11.D (EC 2.7.1.35), encoded by sij:SCIP_0919.
- Pyridoxal phosphate + L-Glutamate => L-Glutamine + Glyceraldehyde3-phosphate + D-Ribulose5-phosphate in the cytosol. R07456, encoded by ahe:Arch_1140 or ahe:Arch_1141.
- 4-(Phosphonooxy)-threonine + H2O => 4-Hydroxy-L-threonine + Phosphate in the cytosol. O-Phospho-4-hydroxy-L-threonine phospho-lyase (adding water) (EC 4.2.3.1), encoded by btp:D805_1740.
- ATP + Pyridoxol <=> Pyridoxine phosphate + ADP + H+ in the cytosol. 2.7.1.35 (Plastidal) (EC 2.7.1.-), encoded by sij:SCIP_0919.
- PM + ATP <=> Pyridoxamine phosphate + ADP + H+ in the cytosol. 2.7.1.35 (Plastidal), encoded by sij:SCIP_0919.
- 4-(Phosphonooxy)-threonine + 2-Oxoglutarate <=> 2-Oxo-3-hydroxy-4-phosphobutanoate + L-Glutamate in the cytosol. O-Phospho-4-hydroxy-L-threonine:2-oxoglutarate aminotransferase (EC 2.6.1.52), encoded by bde:BDP_0522.